One subsystem of Path2Models BMID000000141545, a genome-scale metabolic model of Bacteroides fragilis (strain 638R): 1 reaction and 3 genes.
The model assigns no subsystems; reactions are grouped by the KEGG pathway of their KEGG reaction, so a group may be only a fragment of its pathway. Arrows are two-way because the pipeline did not curate directions.

1. ATP:D-glucose 6-phosphotransferase, EC 2.7.1.1, 2.7.1.2
   H(+) + beta-D-glucose 6-phosphate(2-) + ADP <=> ATP + D-glucopyranose  (intracellular)
   Genes: BF638R_0558 or BF638R_1750 or BF638R_2514

Subsystem: Butirosin and neomycin biosynthesis